Anaplerotic Reactions in an organism or community that the file does not name
Subsystem of target_model_Cluster23_nrps_ladderane (kaist-sbml/gem), a genome-scale metabolic model of an organism or community that the file does not name. It holds 8 reactions and 10 genes.

reaction | equation | compartment | EC | gene rule | PMID
ICL: Isocitrate lyase | Isocitrate -> Glyoxylate + Succinate | cytoplasm | 4.1.3.1 | SVEN_RS27635 | -
MALS: malate synthase | Acetyl-CoA + Glyoxylate + H2O -> H+ + L-Malate + CoA | cytoplasm | 2.3.3.9 | SVEN_RS27680 or SVEN_RS30270 or SVEN_RS27630 | -
ME1: malic enzyme (NAD) | NAD+ + L-Malate -> CO2 + Pyruvate + NADH | cytoplasm | 1.1.1.38, 1.1.1.39 | SVEN_RS24565 or SVEN_RS13400 | -
ME2: malic enzyme (NADP) | L-Malate + NADP+ -> Pyruvate + CO2 + NADPH | cytoplasm | 1.1.1.40 | SVEN_RS24565 or SVEN_RS13400 | -
PPA: inorganic diphosphatase | H2O + Diphosphate -> H+ + 2 Phosphate | cytoplasm | 3.6.1.1 | SVEN_RS16135 | -
PPA_1: inorganic diphosphatase (one proton translocation) | H2O [cytoplasm] + Diphosphate [cytoplasm] -> H+ [extracellular] + 2 Phosphate [cytoplasm] | several | 3.6.1.1 | SVEN_RS16405 | -
PEPCK: phosphoenolpyruvate carboxykinase (GTP) | Oxaloacetate + GTP -> CO2 + GDP + Phosphoenolpyruvate | cytoplasm | - | SVEN_RS23125 | -
PPC: phosphoenolpyruvate carboxylase | CO2 + Phosphoenolpyruvate + H2O -> H+ + Phosphate + Oxaloacetate | cytoplasm | 4.1.1.31 | SVEN_RS14605 | -